One subsystem of S99_minglc_871_04-11-2021 (andreas-wagner-uzh/community-assembly-2022), a genome-scale metabolic model of an organism or community that the file does not name: 6 reactions.
The model file names no subsystems; reactions are grouped by the subsystem or pathway that their identifiers have in BiGG, VMH, KEGG or MetaCyc, so a group may be only a fragment of its pathway.

1. dTTP:uridine 5'-phosphotransferase
   uri + TTP -> ump + dTDP  (cytosol)

2. ITP:uridine 5'-phosphotransferase
   ITP + uri -> IDP + ump  (cytosol)

3. dGTP:uridine 5'-phosphotransferase
   dGTP + uri -> ump + dGDP  (cytosol)

4. dCDP nucleotidohydrolase
   H2O + dcdp -> Phosphate + dcmp  (cytosol)

5. dCMP aminohydrolase
   H2O + dcmp -> NH3 + dump  (cytosol)

6. (S)-Dihydroorotate:(acceptor) oxidoreductase
   NAD + dhor-S <-> NADH + H+ + orot  (cytosol)

Subsystem: Pyrimidine metabolism